Propanoate metabolism in Staphylococcus aureus M1277
Subsystem of AGORA2 Staphylococcus aureus M1277, a genome-scale metabolic model of Staphylococcus aureus M1277, version 2.01. It holds 5 reactions and 7 genes.

- Acetoacetate + ATP + CoA -> Acetoacetyl-CoA + AMP + Diphosphate in the cytosol. Acetoacetyl Coenzyme A:Acetate Coa-Transferase (EC 6.2.1.16), encoded by (U7K_RS15830 or U7K_RS16100 or U7K_RS04360) and unknown gene.
- 2-Oxobutanoate + CoA -> Formate + Propanoyl-CoA in the cytosol. 2-Oxobutanoate formate lyase (EC 2.3.1.54), encoded by U7K_RS16060.
- phosphate + Propanoyl-CoA -> CoA + Propanoyl phosphate in the cytosol. Phosphate acetyltransferase (EC 2.3.1.8), encoded by U7K_RS04425.
- ADP + Propanoyl phosphate <-> ATP + Propionate in the cytosol. Propionate kinase (EC 2.7.2.1), encoded by U7K_RS09815.
- ATP + CoA + Propionate -> ADP + phosphate + Propanoyl-CoA in the cytosol. Acetate Coenzyme A Ligase (ADP-Forming) (EC 6.2.1.13), encoded by unknown gene and U7K_RS09925.

Genes: U7K_RS15830, U7K_RS16100, U7K_RS04360, U7K_RS09925, U7K_RS16060, U7K_RS09815, U7K_RS04425